Cardiolipin Biosynthesis CL(20:5(5Z,8Z,11Z,14Z,17Z)/18:1(9Z)/18:1(9Z)/16:0) (SMP0321454)

Organism: Mus musculus
Category: Metabolite Pathway / Metabolic

Summary
Cardiolipin (CL) is an important component of the inner mitochondrial membrane where it constitutes about 20% of the total lipid composition. It is essential for the optimal function of numerous enzymes that are involved in mitochondrial energy metabolism (Wikipedia). Cardiolipin biosynthesis occurs mainly in the mitochondria, but there also exists an alternative synthesis route for CDP-diacylglycerol that takes place in the endoplasmic reticulum. This second route may supplement this pathway. All membrane-localized enzymes are coloured dark green in the image. First, dihydroxyacetone phosphate (or glycerone phosphate) from glycolysis is used by the cytosolic enzyme glycerol-3-phosphate dehydrogenase [NAD(+)] to synthesize sn-glycerol 3-phosphate. Second, the mitochondrial outer membrane enzyme glycerol-3-phosphate acyltransferase esterifies an acyl-group to the sn-1 position of sn-glycerol 3-phosphate to form 1-acyl-sn-glycerol 3-phosphate (lysophosphatidic acid or LPA). Third, the enzyme 1-acyl-sn-glycerol-3-phosphate acyltransferase converts LPA into phosphatidic acid (PA or 1,2-diacyl-sn-glycerol 3-phosphate) by esterifying an acyl-group to the sn-2 position of the glycerol backbone. PA is then transferred to the inner mitochondrial membrane to continue cardiolipin synthesis. Fourth, magnesium-dependent phosphatidate cytidylyltransferase catalyzes the conversion of PA into CDP-diacylglycerol. Fifth, CDP-diacylglycerol--glycerol-3-phosphate 3-phosphatidyltransferase synthesizes phosphatidylglycerophosphate (PGP). Sixth, phosphatidylglycerophosphatase and protein-tyrosine phosphatase dephosphorylates PGP to form phosphatidylglycerol (PG). Last, cardiolipin synthase catalyzes the synthesis of cardiolipin by transferring a phosphatidyl group from a second CDP-diacylglycerol to PG. It requires a divalent metal cation cofactor.

Proteins
Glycerol-3-phosphate dehydrogenase [NAD(+)], cytoplasmic (Gpd1, P13707); Glycerol-3-phosphate dehydrogenase [NAD(+)], cytoplasmic (Gpd1, Q5DTS5); 1-Acyl-sn-glycerol-3-phosphate acyltransferase epsilon (Agpat5, Q9D1E8); 1-acyl-sn-glycerol-3-phosphate acyltransferase epsilon (Agpat5, Q8CGN6); Phosphatidate cytidylyltransferase 2 (Cds2, Q99L43); Phosphatidate cytidylyltransferase 2 (Cds2, Q6NSU1); CDP-diacylglycerol--glycerol-3-phosphate 3-phosphatidyltransferase, mitochondrial (Pgs1, Q8BHF7); CDP-diacylglycerol--glycerol-3-phosphate 3-phosphatidyltransferase, mitochondrial (Pgs1, Q8R4R7); Phosphatidylglycerophosphatase and protein-tyrosine phosphatase 1 (Ptpmt1, Q66GT5); Phosphatidylglycerophosphatase and protein-tyrosine phosphatase 1 (Ptpmt1, Q9D622); Glycerol-3-phosphate acyltransferase; Cardiolipin synthase

Genes in the diagram
Gpam, Crls1

Metabolites
CDP-DG(18:1(9Z)/16:0); Coenzyme A; Cytidine monophosphate; Cytidine triphosphate; Dihydroxyacetone phosphate; Eicosapentaenoyl-CoA; Glycerol 3-phosphate; Hydrogen Ion; LysoPA(20:5(5Z,8Z,11Z,14Z,17Z)/0:0); NAD; NADH; Oleoyl-CoA; PA(20:5(5Z,8Z,11Z,14Z,17Z)/18:1(9Z)); PG(16:0/16:0); Phosphate; Pyrophosphate; Water

Reactions among these elements
1. Dihydroxyacetone phosphate + NADH => Glycerol 3-phosphate + NAD; enzyme: Glycerol-3-phosphate dehydrogenase [NAD(+)], cytoplasmic (Gpd1)
2. Eicosapentaenoyl-CoA + Glycerol 3-phosphate => Coenzyme A + LysoPA(20:5(5Z,8Z,11Z,14Z,17Z)/0:0); enzyme: Glycerol-3-phosphate acyltransferase (Gpam)

References
PMID 3027100, PMID 3755721, PMID 3015943, PMID 1721057, PMID 16682971, PMID 16141072